A KEGG organism pathway
Organism: Pseudoduganella chitinolytica (Prokaryotes > Bacteria > Betaproteobacteria > Pseudoduganella) (part 2 of 8)
Genes are placed on KEGG's reference pathway by orthology. The organism may not use every step.

Reaction sequence 9
6. N-Succinyl-2-L-amino-6-oxoheptanedioate <=> N-Succinyl-LL-2,6-diaminoheptanedioate. N-Succinyl-LL-2,6-diaminoheptanedioate + 2-Oxoglutarate <=> N-Succinyl-2-L-amino-6-oxoheptanedioate + L-Glutamate (R04475, EC 2.6.1.17). Catalysed by N-succinyldiaminopimelate aminotransferase: dapC (PX653_02735).
7. N-Succinyl-LL-2,6-diaminoheptanedioate <=> LL-2,6-Diaminoheptanedioate. N-Succinyl-LL-2,6-diaminoheptanedioate + H2O <=> Succinate + LL-2,6-Diaminoheptanedioate (R02734, EC 3.5.1.18). Catalysed by succinyl-diaminopimelate desuccinylase: dapE (PX653_02715).
8. LL-2,6-Diaminoheptanedioate <=> meso-2,6-Diaminoheptanedioate (R02735, EC 5.1.1.7). Catalysed by diaminopimelate epimerase: dapF (PX653_23695).
9. meso-2,6-Diaminoheptanedioate <=> L-Lysine. meso-2,6-Diaminoheptanedioate <=> L-Lysine + CO2 (R00451, EC 4.1.1.20). Catalysed by diaminopimelate decarboxylase: PX653_05740, PX653_20535, lysA (PX653_24465).

Reaction sequence 10
1. Cob(II)yrinate a,c diamide <=> Adenosyl cobyrinate a,c diamide. 2 ATP + 2 Cob(II)yrinate a,c diamide + [Reduced NADPH---hemoprotein reductase] <=> 2 Triphosphate + 2 Adenosyl cobyrinate a,c diamide + [Oxidized NADPH---hemoprotein reductase] (R12184, EC 2.5.1.17). Catalysed by cob(I)alamin adenosyltransferase: PX653_16215; cob(I)alamin adenosyltransferase: cobO (PX653_25680).
2. Adenosyl cobyrinate a,c diamide <=> Adenosyl cobyrinate hexaamide. Adenosyl cobyrinate a,c diamide + 4 L-Glutamine + 4 ATP + 4 H2O <=> Adenosyl cobyrinate hexaamide + 4 L-Glutamate + 4 Orthophosphate + 4 ADP (R05225, EC 6.3.5.10). Catalysed by adenosylcobyric acid synthase: PX653_25650.
3. Adenosyl cobyrinate hexaamide <=> Adenosyl cobinamide. ATP + Adenosyl cobyrinate hexaamide + (R)-1-Aminopropan-2-ol <=> ADP + Orthophosphate + Adenosyl cobinamide (R07302, EC 6.3.1.10). Catalysed by cobalamin biosynthesis protein CobC: cobD (PX653_25660); adenosylcobinamide-phosphate synthase: PX653_14115, cbiB (PX653_25665).
4. Adenosyl cobinamide <=> Adenosyl cobinamide phosphate. Adenosyl cobinamide + ATP <=> Adenosyl cobinamide phosphate + ADP (R05221, EC 2.7.1.156). Catalysed by adenosylcobinamide kinase / adenosylcobinamide-phosphate guanylyltransferase: cobU (PX653_25670). Alternatively: Adenosyl cobinamide + GTP <=> Adenosyl cobinamide phosphate + GDP (R06558, EC 2.7.1.156). Catalysed by adenosylcobinamide kinase / adenosylcobinamide-phosphate guanylyltransferase: cobU.
* Alternative to steps 3-4: Adenosyl cobyrinate hexaamide <=> Adenosyl cobinamide phosphate. Adenosyl cobyrinate hexaamide + D-1-Aminopropan-2-ol O-phosphate + ATP <=> Adenosyl cobinamide phosphate + ADP + Orthophosphate (R06529, EC 6.3.1.10). Catalysed by cobalamin biosynthesis protein CobC: cobD; adenosylcobinamide-phosphate synthase: PX653_14115, cbiB.
5. Adenosyl cobinamide phosphate <=> Adenosine-GDP-cobinamide. Adenosyl cobinamide phosphate + GTP <=> Adenosine-GDP-cobinamide + Diphosphate (R05222, EC 2.7.7.62). Catalysed by adenosylcobinamide kinase / adenosylcobinamide-phosphate guanylyltransferase: cobU.
6. New starting compound: Dimethylbenzimidazole <=> N1-(5-Phospho-alpha-D-ribosyl)-5,6-dimethylbenzimidazole. Nicotinate D-ribonucleotide + Dimethylbenzimidazole <=> Nicotinate + N1-(5-Phospho-alpha-D-ribosyl)-5,6-dimethylbenzimidazole + H+ (R04148, EC 2.4.2.21). Catalysed by nicotinate-nucleotide--dimethylbenzimidazole phosphoribosyltransferase: cobT (PX653_25710).
7. N1-(5-Phospho-alpha-D-ribosyl)-5,6-dimethylbenzimidazole <=> alpha-Ribazole. N1-(5-Phospho-alpha-D-ribosyl)-5,6-dimethylbenzimidazole + H2O <=> alpha-Ribazole + Orthophosphate (R04594, EC 3.1.3.73). Catalysed by alpha-ribazole phosphatase: PX653_25700.
8. Adenosine-GDP-cobinamide + alpha-Ribazole <=> Cobamide coenzyme. Cobamide coenzyme + GMP <=> Adenosine-GDP-cobinamide + alpha-Ribazole (R05223, EC 2.7.8.26). Catalysed by adenosylcobinamide-GDP ribazoletransferase: PX653_25705.

Reaction sequence 11
1. GTP <=> 2,5-Diamino-6-(5-phospho-D-ribosylamino)pyrimidin-4(3H)-one. GTP + 4 H2O <=> Formate + 2,5-Diamino-6-(5-phospho-D-ribosylamino)pyrimidin-4(3H)-one + 2 Orthophosphate (R00425, EC 3.5.4.25). Catalysed by GTP cyclohydrolase II: ribA (PX653_02415); 3,4-dihydroxy 2-butanone 4-phosphate synthase / GTP cyclohydrolase II: ribBA (PX653_12295).
2. 2,5-Diamino-6-(5-phospho-D-ribosylamino)pyrimidin-4(3H)-one <=> 5-Amino-6-(5'-phosphoribosylamino)uracil. 2,5-Diamino-6-(5-phospho-D-ribosylamino)pyrimidin-4(3H)-one + H2O <=> 5-Amino-6-(5'-phosphoribosylamino)uracil + Ammonia (R03459, EC 3.5.4.26). Catalysed by diaminohydroxyphosphoribosylaminopyrimidine deaminase / 5-amino-6-(5-phosphoribosylamino)uracil reductase: ribD (PX653_12390).
3. 5-Amino-6-(5'-phosphoribosylamino)uracil <=> 5-Amino-6-(5'-phospho-D-ribitylamino)uracil. 5-Amino-6-(5'-phospho-D-ribitylamino)uracil + NADP+ <=> 5-Amino-6-(5'-phosphoribosylamino)uracil + NADPH + H+ (R03458, EC 1.1.1.193). Catalysed by diaminohydroxyphosphoribosylaminopyrimidine deaminase / 5-amino-6-(5-phosphoribosylamino)uracil reductase: ribD.
4. 5-Amino-6-(5'-phospho-D-ribitylamino)uracil <=> 5-Amino-6-(1-D-ribitylamino)uracil. 5-Amino-6-(5'-phospho-D-ribitylamino)uracil + H2O <=> 5-Amino-6-(1-D-ribitylamino)uracil + Orthophosphate (R07280, EC 3.1.3.104). Catalysed by FMN hydrolase / 5-amino-6-(5-phospho-D-ribitylamino)uracil phosphatase: PX653_19520.
5. New starting compound: D-Ribulose 5-phosphate <=> L-3,4-Dihydroxybutan-2-one 4-phosphate. D-Ribulose 5-phosphate <=> L-3,4-Dihydroxybutan-2-one 4-phosphate + Formate (R07281, EC 4.1.99.12). Catalysed by 3,4-dihydroxy 2-butanone 4-phosphate synthase: ribB (PX653_02830); 3,4-dihydroxy 2-butanone 4-phosphate synthase / GTP cyclohydrolase II: ribBA.
6. 5-Amino-6-(1-D-ribitylamino)uracil + L-3,4-Dihydroxybutan-2-one 4-phosphate <=> 6,7-Dimethyl-8-(D-ribityl)lumazine. 5-Amino-6-(1-D-ribitylamino)uracil + L-3,4-Dihydroxybutan-2-one 4-phosphate <=> 6,7-Dimethyl-8-(D-ribityl)lumazine + 2 H2O + Orthophosphate (R04457, EC 2.5.1.78). Catalysed by 6,7-dimethyl-8-ribityllumazine synthase: ribH (PX653_12290).
7. 6,7-Dimethyl-8-(D-ribityl)lumazine <=> Riboflavin. 2 6,7-Dimethyl-8-(D-ribityl)lumazine <=> Riboflavin + 5-Amino-6-(1-D-ribitylamino)uracil (R00066, EC 2.5.1.9). Catalysed by riboflavin synthase: PX653_12385.
8. Riboflavin <=> FMN. ATP + Riboflavin <=> ADP + FMN (R00549, EC 2.7.1.26). Catalysed by riboflavin kinase / FMN adenylyltransferase: PX653_27840.
9. FMN <=> FAD. ATP + FMN <=> Diphosphate + FAD (R00161, EC 2.7.7.2). Catalysed by riboflavin kinase / FMN adenylyltransferase: PX653_27840.

Reaction sequence 12
1. Oxaloacetate <=> Phosphoenolpyruvate. GTP + Oxaloacetate <=> GDP + Phosphoenolpyruvate + CO2 (R00431, EC 4.1.1.32). Catalysed by phosphoenolpyruvate carboxykinase (GTP): PX653_22660. Alternatively: ITP + Oxaloacetate <=> IDP + Phosphoenolpyruvate + CO2 (R00726, EC 4.1.1.32). Catalysed by phosphoenolpyruvate carboxykinase (GTP): PX653_22660.
2. Phosphoenolpyruvate <=> 2-Phospho-D-glycerate. Reaction R00658 (eno), as in step 9 of reaction sequence 8.
3. 2-Phospho-D-glycerate <=> 3-Phospho-D-glycerate. Reaction R01518 (gpmA, PX653_16485), as in step 8 of reaction sequence 8.
4. 3-Phospho-D-glycerate <=> 3-Phospho-D-glyceroyl phosphate. Reaction R01512 (PX653_18435), as in step 7 of reaction sequence 8.
5. 3-Phospho-D-glyceroyl phosphate <=> D-Glyceraldehyde 3-phosphate. Reaction R01061 (gap), as in step 6 of reaction sequence 8.
6. D-Glyceraldehyde 3-phosphate <=> Glycerone phosphate. Reaction R01015 (tpiA), as in step 5 of reaction sequence 8.
7. Glycerone phosphate + D-Glyceraldehyde 3-phosphate <=> D-Fructose 1,6-bisphosphate. Reaction R01068 (fba), as in step 4 of reaction sequence 8.
8. D-Fructose 1,6-bisphosphate <=> D-Fructose 6-phosphate. D-Fructose 1,6-bisphosphate + H2O <=> D-Fructose 6-phosphate + Orthophosphate (R00762, EC 3.1.3.11). Catalysed by fructose-1,6-bisphosphatase I: PX653_26935.

Reaction sequence 13
1. Chorismate <=> 4-Hydroxybenzoate. 4-Hydroxybenzoate + Pyruvate <=> Chorismate (R01302, EC 4.1.3.40). Catalysed by chorismate lyase: PX653_17245.
2. 4-Hydroxybenzoate + all-trans-Polyprenyl diphosphate <=> 4-Hydroxy-3-polyprenylbenzoate. all-trans-Polyprenyl diphosphate + 4-Hydroxybenzoate <=> 4-Hydroxy-3-polyprenylbenzoate + Diphosphate (R05000, EC 2.5.1.39). Catalysed by 4-hydroxybenzoate polyprenyltransferase: ubiA (PX653_16155).
3. 4-Hydroxy-3-polyprenylbenzoate <=> 2-Polyprenylphenol. 2-Polyprenylphenol + CO2 <=> 4-Hydroxy-3-polyprenylbenzoate (R04985, EC 4.1.1.98). Catalysed by 4-hydroxy-3-polyprenylbenzoate decarboxylase: ubiD (PX653_12275); flavin prenyltransferase: PX653_22230.
4. 2-Polyprenylphenol <=> 2-Polyprenyl-6-hydroxyphenol. 2-Polyprenylphenol + NADPH + H+ + Oxygen <=> 2-Polyprenyl-6-hydroxyphenol + NADP+ + H2O (R08768, EC 1.14.13.240). Catalysed by 2-polyprenylphenol 6-hydroxylase: PX653_25520.
5. 2-Polyprenyl-6-hydroxyphenol <=> 2-Polyprenyl-6-methoxyphenol. 2-Polyprenyl-6-hydroxyphenol + S-Adenosyl-L-methionine <=> 2-Polyprenyl-6-methoxyphenol + S-Adenosyl-L-homocysteine (R08769, EC 2.1.1.222). Catalysed by 2-polyprenyl-6-hydroxyphenyl methylase / 3-demethylubiquinone-9 3-methyltransferase: ubiG (PX653_13770).
6. 2-Polyprenyl-6-methoxyphenol <=> 2-Methoxy-6-all-trans-polyprenyl-1,4-benzoquinol. 2-Polyprenyl-6-methoxyphenol + Oxygen <=> 2-Methoxy-6-all-trans-polyprenyl-1,4-benzoquinol + H2O (R12658, EC 1.14.13.-). Catalysed by 2-octaprenyl-6-methoxyphenol hydroxylase: PX653_19580.
7. 2-Methoxy-6-all-trans-polyprenyl-1,4-benzoquinol <=> 5-Methoxy-2-methyl-3-(all-trans-polyprenyl)benzene-1,4-diol. S-Adenosyl-L-methionine + 2-Methoxy-6-all-trans-polyprenyl-1,4-benzoquinol <=> S-Adenosyl-L-homocysteine + 5-Methoxy-2-methyl-3-(all-trans-polyprenyl)benzene-1,4-diol (R09737, EC 2.1.1.201). Catalysed by demethylmenaquinone methyltransferase / 2-methoxy-6-polyprenyl-1,4-benzoquinol methylase: ubiE (PX653_24835).
8. 5-Methoxy-2-methyl-3-(all-trans-polyprenyl)benzene-1,4-diol <=> 3-Demethylubiquinol. 5-Methoxy-2-methyl-3-(all-trans-polyprenyl)benzene-1,4-diol + Reduced acceptor + Oxygen <=> 3-Demethylubiquinol + Acceptor + H2O (R12067, EC 1.14.99.60). Catalysed by 3-demethoxyubiquinol 3-hydroxylase: coq7 (PX653_16580).
9. 3-Demethylubiquinol <=> Ubiquinol. S-Adenosyl-L-methionine + 3-Demethylubiquinol <=> S-Adenosyl-L-homocysteine + Ubiquinol (R12657, EC 2.1.1.64). Catalysed by 2-polyprenyl-6-hydroxyphenyl methylase / 3-demethylubiquinone-9 3-methyltransferase: ubiG.

Reaction sequence 14
1. ADP <=> dADP. dADP + Thioredoxin disulfide + H2O <=> Thioredoxin + ADP (R02017, EC 1.17.4.1). Catalysed by ribonucleoside-diphosphate reductase alpha chain: PX653_17380; ribonucleoside-diphosphate reductase beta chain: PX653_17340, PX653_17375.
2. dADP <=> dATP. ATP + dADP <=> ADP + dATP (R01137, EC 2.7.4.6). Catalysed by nucleoside-diphosphate kinase: ndk (PX653_01610).
3. New starting compound: GDP <=> dGDP. dGDP + Thioredoxin disulfide + H2O <=> GDP + Thioredoxin (R02019, EC 1.17.4.1). Catalysed by ribonucleoside-diphosphate reductase alpha chain: PX653_17380; ribonucleoside-diphosphate reductase beta chain: PX653_17340, PX653_17375.
4. dGDP <=> dGTP. ATP + dGDP <=> ADP + dGTP (R01857, EC 2.7.4.6). Catalysed by nucleoside-diphosphate kinase: ndk.
5. New starting compound: CDP <=> dCDP. dCDP + Thioredoxin disulfide + H2O <=> Thioredoxin + CDP (R02024, EC 1.17.4.1). Catalysed by ribonucleoside-diphosphate reductase alpha chain: PX653_17380; ribonucleoside-diphosphate reductase beta chain: PX653_17340, PX653_17375.
6. dCDP <=> dCTP. ATP + dCDP <=> ADP + dCTP (R02326, EC 2.7.4.6). Catalysed by nucleoside-diphosphate kinase: ndk.
7. New starting compound: UDP <=> dUDP. dUDP + Thioredoxin disulfide + H2O <=> Thioredoxin + UDP (R02018, EC 1.17.4.1). Catalysed by ribonucleoside-diphosphate reductase alpha chain: PX653_17380; ribonucleoside-diphosphate reductase beta chain: PX653_17340, PX653_17375.
8. dUDP <=> dUTP. ATP + dUDP <=> ADP + dUTP (R02331, EC 2.7.4.6). Catalysed by nucleoside-diphosphate kinase: ndk.

Reaction sequence 15
1. GTP <=> Formamidopyrimidine nucleoside triphosphate. Reaction R00428 (folE), as in step 1 of reaction sequence 2.
2. Formamidopyrimidine nucleoside triphosphate <=> 2,5-Diaminopyrimidine nucleoside triphosphate. Reaction R05046 (folE), as in step 2 of reaction sequence 2.
3. 2,5-Diaminopyrimidine nucleoside triphosphate <=> 2,5-Diamino-6-(5'-triphosphoryl-3',4'-trihydroxy-2'-oxopentyl)-amino-4-oxopyrimidine. Reaction R05048 (folE), as in step 3 of reaction sequence 2.
4. 2,5-Diamino-6-(5'-triphosphoryl-3',4'-trihydroxy-2'-oxopentyl)-amino-4-oxopyrimidine <=> 7,8-Dihydroneopterin 3'-triphosphate. Reaction R04639 (folE), as in step 4 of reaction sequence 2.
5. 7,8-Dihydroneopterin 3'-triphosphate <=> 6-Carboxy-5,6,7,8-tetrahydropterin. 7,8-Dihydroneopterin 3'-triphosphate + H2O <=> 6-Carboxy-5,6,7,8-tetrahydropterin + Acetaldehyde + Triphosphate (R09959, EC 4.1.2.50). Catalysed by 6-pyruvoyltetrahydropterin/6-carboxytetrahydropterin synthase: queD (PX653_07490).
6. 6-Carboxy-5,6,7,8-tetrahydropterin <=> 7-Carboxy-7-carbaguanine. 6-Carboxy-5,6,7,8-tetrahydropterin <=> 7-Carboxy-7-carbaguanine + Ammonia (R10002, EC 4.3.99.3). Catalysed by 7-carboxy-7-deazaguanine synthase: queE (PX653_07495).
7. 7-Carboxy-7-carbaguanine <=> 7-Cyano-7-carbaguanine. 2 ATP + Ammonia + 7-Carboxy-7-carbaguanine <=> 2 AMP + 2 Diphosphate + 7-Cyano-7-carbaguanine (R09978, EC 6.3.4.20). Catalysed by 7-cyano-7-deazaguanine synthase: queC (PX653_25140).
8. 7-Cyano-7-carbaguanine <=> 7-Aminomethyl-7-carbaguanine. 7-Aminomethyl-7-carbaguanine + 2 NADP+ <=> 7-Cyano-7-carbaguanine + 2 NADPH + 2 H+ (R07605, EC 1.7.1.13). Catalysed by 7-cyano-7-deazaguanine reductase: queF (PX653_24800).

Reaction sequence 16
1. Oxaloacetate + Propanoyl-CoA <=> 2-Methylcitrate. 2-Methylcitrate + CoA <=> Propanoyl-CoA + Oxaloacetate + H2O (R00931, EC 2.3.3.5). Catalysed by 2-methylcitrate synthase: prpC.
2. 2-Methylcitrate <=> 2-Methyl-trans-aconitate. 2-Methylcitrate <=> 2-Methyl-trans-aconitate + H2O (R11263, EC 4.2.1.117). Catalysed by 2-methylcitrate dehydratase (2-methyl-trans-aconitate forming): acnD (PX653_12990).
3. 2-Methyl-trans-aconitate <=> (Z)-But-2-ene-1,2,3-tricarboxylate (R11264, EC 5.3.3.-). Catalysed by 2-methylaconitate isomerase: prpF (PX653_12985).
4. (Z)-But-2-ene-1,2,3-tricarboxylate <=> (2S,3R)-3-Hydroxybutane-1,2,3-tricarboxylate. (2S,3R)-3-Hydroxybutane-1,2,3-tricarboxylate <=> (Z)-But-2-ene-1,2,3-tricarboxylate + H2O (R04425, EC 4.2.1.99). Catalysed by aconitate hydratase A / 2-methylisocitrate dehydratase: acnA.
5. (2S,3R)-3-Hydroxybutane-1,2,3-tricarboxylate <=> Succinate. (2S,3R)-3-Hydroxybutane-1,2,3-tricarboxylate <=> Pyruvate + Succinate (R00409, EC 4.1.3.30). Catalysed by isocitrate/methylisocitrate lyase: aceA (PX653_03325), PX653_05825; methylisocitrate lyase: prpB (PX653_13000).
6. Succinate <=> Fumarate. Reaction R02164 (sdhA, PX653_01405, sdhC, sdhD), as in step 8 of reaction sequence 3.
7. Fumarate <=> (S)-Malate. Reaction R01082 (PX653_14595, fumC), as in step 9 of reaction sequence 3.
8. (S)-Malate <=> Oxaloacetate. Reaction R00342 (PX653_01380), as in step 10 of reaction sequence 3.

Reaction sequence 17
1. Phosphoenolpyruvate + D-Erythrose 4-phosphate <=> 2-Dehydro-3-deoxy-D-arabino-heptonate 7-phosphate. Phosphoenolpyruvate + D-Erythrose 4-phosphate + H2O <=> 2-Dehydro-3-deoxy-D-arabino-heptonate 7-phosphate + Orthophosphate (R01826, EC 2.5.1.54). Catalysed by 3-deoxy-7-phosphoheptulonate synthase: aroG (PX653_14870), PX653_26000.
2. 2-Dehydro-3-deoxy-D-arabino-heptonate 7-phosphate <=> 3-Dehydroquinate. 2-Dehydro-3-deoxy-D-arabino-heptonate 7-phosphate <=> 3-Dehydroquinate + Orthophosphate (R03083, EC 4.2.3.4). Catalysed by shikimate kinase / 3-dehydroquinate synthase: aroKB (PX653_24515).
3. 3-Dehydroquinate <=> 3-Dehydroshikimate. 3-Dehydroquinate <=> 3-Dehydroshikimate + H2O (R03084, EC 4.2.1.10). Catalysed by 3-dehydroquinate dehydratase II: aroQ (PX653_17270).
4. 3-Dehydroshikimate <=> Shikimate. Shikimate + NADP+ <=> 3-Dehydroshikimate + NADPH + H+ (R02413, EC 1.1.1.25). Catalysed by shikimate dehydrogenase: aroE (PX653_17230).
5. Shikimate <=> Shikimate 3-phosphate. ATP + Shikimate <=> ADP + Shikimate 3-phosphate (R02412, EC 2.7.1.71). Catalysed by shikimate kinase / 3-dehydroquinate synthase: aroKB.
6. Shikimate 3-phosphate <=> 5-O-(1-Carboxyvinyl)-3-phosphoshikimate. Phosphoenolpyruvate + Shikimate 3-phosphate <=> Orthophosphate + 5-O-(1-Carboxyvinyl)-3-phosphoshikimate (R03460, EC 2.5.1.19). Catalysed by 3-phosphoshikimate 1-carboxyvinyltransferase: aroA (PX653_13730).
7. 5-O-(1-Carboxyvinyl)-3-phosphoshikimate <=> Chorismate. 5-O-(1-Carboxyvinyl)-3-phosphoshikimate <=> Chorismate + Orthophosphate (R01714, EC 4.2.3.5). Catalysed by chorismate synthase: aroC (PX653_07910).

Reaction sequence 18
1. D-Fructose 6-phosphate <=> D-Glucosamine 6-phosphate. L-Glutamine + D-Fructose 6-phosphate <=> L-Glutamate + D-Glucosamine 6-phosphate (R00768, EC 2.6.1.16). Catalysed by glutamine---fructose-6-phosphate transaminase (isomerizing): PX653_14030, glmS (PX653_21530).
2. D-Glucosamine 6-phosphate <=> alpha-D-Glucosamine 1-phosphate. alpha-D-Glucosamine 1-phosphate <=> D-Glucosamine 6-phosphate (R02060, EC 5.4.2.10). Catalysed by phosphoglucosamine mutase: glmM (PX653_10745).
3. alpha-D-Glucosamine 1-phosphate <=> N-Acetyl-alpha-D-glucosamine 1-phosphate. Acetyl-CoA + alpha-D-Glucosamine 1-phosphate <=> CoA + N-Acetyl-alpha-D-glucosamine 1-phosphate (R05332, EC 2.3.1.157). Catalysed by bifunctional UDP-N-acetylglucosamine pyrophosphorylase / glucosamine-1-phosphate N-acetyltransferase: glmU (PX653_21515).
4. N-Acetyl-alpha-D-glucosamine 1-phosphate <=> UDP-N-acetyl-alpha-D-glucosamine. UTP + N-Acetyl-alpha-D-glucosamine 1-phosphate <=> Diphosphate + UDP-N-acetyl-alpha-D-glucosamine (R00416, EC 2.7.7.23). Catalysed by bifunctional UDP-N-acetylglucosamine pyrophosphorylase / glucosamine-1-phosphate N-acetyltransferase: glmU.
5. UDP-N-acetyl-alpha-D-glucosamine <=> UDP-N-acetyl-3-(1-carboxyvinyl)-D-glucosamine. Phosphoenolpyruvate + UDP-N-acetyl-alpha-D-glucosamine <=> UDP-N-acetyl-3-(1-carboxyvinyl)-D-glucosamine + Orthophosphate (R00660, EC 2.5.1.7). Catalysed by UDP-N-acetylglucosamine 1-carboxyvinyltransferase: murA (PX653_22325).
6. UDP-N-acetyl-3-(1-carboxyvinyl)-D-glucosamine <=> UDP-N-acetylmuramate. UDP-N-acetylmuramate + NAD+ <=> UDP-N-acetyl-3-(1-carboxyvinyl)-D-glucosamine + NADH + H+ (R03191, EC 1.3.1.98). Catalysed by UDP-N-acetylmuramate dehydrogenase: murB (PX653_12755). Alternatively: UDP-N-acetylmuramate + NADP+ <=> UDP-N-acetyl-3-(1-carboxyvinyl)-D-glucosamine + NADPH + H+ (R03192, EC 1.3.1.98). Catalysed by UDP-N-acetylmuramate dehydrogenase: murB.

Reaction sequence 19
1. Chorismate <=> Anthranilate. Chorismate + Ammonia <=> Anthranilate + Pyruvate + H2O (R00985, EC 4.1.3.27). Catalysed by anthranilate synthase component I: trpE (PX653_25575); anthranilate synthase component II: PX653_25570. Alternatively: Chorismate + L-Glutamine <=> Anthranilate + Pyruvate + L-Glutamate (R00986, EC 4.1.3.27). Catalysed by anthranilate synthase component I: trpE; anthranilate synthase component II: PX653_25570.
2. Anthranilate <=> N-(5-Phospho-D-ribosyl)anthranilate. N-(5-Phospho-D-ribosyl)anthranilate + Diphosphate <=> Anthranilate + 5-Phospho-alpha-D-ribose 1-diphosphate (R01073, EC 2.4.2.18). Catalysed by anthranilate phosphoribosyltransferase: trpD (PX653_25565).
3. N-(5-Phospho-D-ribosyl)anthranilate <=> 1-(2-Carboxyphenylamino)-1-deoxy-D-ribulose 5-phosphate (R03509, EC 5.3.1.24). Catalysed by phosphoribosylanthranilate isomerase: PX653_00950.
4. 1-(2-Carboxyphenylamino)-1-deoxy-D-ribulose 5-phosphate <=> Indoleglycerol phosphate. 1-(2-Carboxyphenylamino)-1-deoxy-D-ribulose 5-phosphate <=> Indoleglycerol phosphate + CO2 + H2O (R03508, EC 4.1.1.48). Catalysed by indole-3-glycerol phosphate synthase: trpC (PX653_25555).
5. Indoleglycerol phosphate <=> L-Tryptophan. L-Serine + Indoleglycerol phosphate <=> L-Tryptophan + D-Glyceraldehyde 3-phosphate + H2O (R02722, EC 4.2.1.20). Catalysed by tryptophan synthase alpha chain: trpA (PX653_00960); tryptophan synthase beta chain: trpB (PX653_00955).

Reaction sequence 20
1. Uracil <=> 5,6-Dihydrouracil. 5,6-Dihydrouracil + NAD+ <=> Uracil + NADH + H+ (R00977, EC 1.3.1.1). Catalysed by dihydropyrimidine dehydrogenase (NAD+) subunit PreT: PX653_15370; dihydropyrimidine dehydrogenase (NAD+) subunit PreA: preA (PX653_15365).
2. 5,6-Dihydrouracil <=> 3-Ureidopropionate. 5,6-Dihydrouracil + H2O <=> 3-Ureidopropionate (R02269, EC 3.5.2.2). Catalysed by dihydropyrimidinase: hydA (PX653_15355).
3. 3-Ureidopropionate <=> beta-Alanine. 3-Ureidopropionate + H2O <=> beta-Alanine + CO2 + Ammonia (R00905, EC 3.5.1.6). Catalysed by beta-ureidopropionase / N-carbamoyl-L-amino-acid hydrolase: PX653_15350.
4. New starting compound: Thymine <=> (R)-5,6-Dihydrothymine. (R)-5,6-Dihydrothymine + NAD+ <=> Thymine + NADH + H+ (R11026, EC 1.3.1.1). Catalysed by dihydropyrimidine dehydrogenase (NAD+) subunit PreT: PX653_15370; dihydropyrimidine dehydrogenase (NAD+) subunit PreA: preA.
5. (R)-5,6-Dihydrothymine <=> (R)-3-Ureidoisobutyrate. (R)-5,6-Dihydrothymine + H2O <=> (R)-3-Ureidoisobutyrate (R03055, EC 3.5.2.2). Catalysed by dihydropyrimidinase: hydA.
6. (R)-3-Ureidoisobutyrate <=> (R)-3-Amino-2-methylpropanoate. (R)-3-Ureidoisobutyrate + H2O <=> (R)-3-Amino-2-methylpropanoate + CO2 + Ammonia (R04666, EC 3.5.1.6). Catalysed by beta-ureidopropionase / N-carbamoyl-L-amino-acid hydrolase: PX653_15350.

Reaction sequence 21
1. Acetyl-CoA + Oxaloacetate <=> Citrate. Reaction R00351 (gltA, prpC), as in step 1 of reaction sequence 3.
2. Citrate <=> cis-Aconitate. Reaction R01325 (acnA), as in step 2 of reaction sequence 3.
3. cis-Aconitate <=> Isocitrate. Reaction R01900 (acnA), as in step 2 of reaction sequence 3.
4. Isocitrate <=> Glyoxylate. Isocitrate <=> Succinate + Glyoxylate (R00479, EC 4.1.3.1). Catalysed by isocitrate/methylisocitrate lyase: aceA, PX653_05825.
5. Acetyl-CoA + Glyoxylate <=> (S)-Malate. (S)-Malate + CoA <=> Acetyl-CoA + H2O + Glyoxylate (R00472, EC 2.3.3.9). Catalysed by malate synthase: aceB (PX653_07870).
6. (S)-Malate <=> Oxaloacetate. Reaction R00342 (PX653_01380), as in step 10 of reaction sequence 3.

Reaction sequence 22
1. L-Aspartate <=> 4-Phospho-L-aspartate. Reaction R00480 (PX653_10425), as in step 1 of reaction sequence 9.
2. 4-Phospho-L-aspartate <=> L-Aspartate 4-semialdehyde. Reaction R02291 (asd), as in step 2 of reaction sequence 9.
3. L-Aspartate 4-semialdehyde <=> L-Homoserine. L-Homoserine + NAD+ <=> L-Aspartate 4-semialdehyde + NADH + H+ (R01773, EC 1.1.1.3). Catalysed by homoserine dehydrogenase: PX653_01160. Alternatively: L-Homoserine + NADP+ <=> L-Aspartate 4-semialdehyde + NADPH + H+ (R01775, EC 1.1.1.3). Catalysed by homoserine dehydrogenase: PX653_01160.
4. L-Homoserine <=> O-Phospho-L-homoserine. ATP + L-Homoserine <=> ADP + O-Phospho-L-homoserine (R01771, EC 2.7.1.39). Catalysed by homoserine kinase type II: PX653_16355.
5. O-Phospho-L-homoserine <=> L-Threonine. O-Phospho-L-homoserine + H2O <=> L-Threonine + Orthophosphate (R01466, EC 4.2.3.1). Catalysed by threonine synthase: thrC (PX653_05655), thrC (PX653_06785).

Reaction sequence 23 (genes listed for only part of it)
1. Geranylgeranyl diphosphate <=> Prephytoene diphosphate. 2 Geranylgeranyl diphosphate <=> Diphosphate + Prephytoene diphosphate (R02065, EC 2.5.1.32). Catalysed by 15-cis-phytoene synthase: hpnD (PX653_06825), PX653_23490.
2. Prephytoene diphosphate <=> 15-cis-Phytoene. Prephytoene diphosphate <=> Diphosphate + 15-cis-Phytoene (R04218, EC 2.5.1.32). Catalysed by 15-cis-phytoene synthase: hpnD, PX653_23490.
3. 15-cis-Phytoene <=> 15,9'-dicis-Phytofluene. Reaction R09653. No gene is listed for this step.
4. 15,9'-dicis-Phytofluene <=> 9,15,9'-tricis-zeta-Carotene. Reaction R09654. No gene is listed for this step.
5. 9,15,9'-tricis-zeta-Carotene <=> 9,9'-dicis-zeta-Carotene. Reaction R09655. No gene is listed for this step.
6. 9,9'-dicis-zeta-Carotene <=> 7,9,9'-tricis-Neurosporene. Reaction R09656. No gene is listed for this step.
7. 7,9,9'-tricis-Neurosporene <=> 7,9,7',9'-tetracis-Lycopene. Reaction R09658. No gene is listed for this step.
8. 7,9,7',9'-tetracis-Lycopene <=> Lycopene. Reaction R07512. No gene is listed for this step.
9. From the product of step 2: 15-cis-Phytoene <=> all-trans-Phytofluene. 15-cis-Phytoene + Acceptor <=> all-trans-Phytofluene + Reduced acceptor (R09692, EC 1.3.99.28, 1.3.99.29, 1.3.99.31). Catalysed by phytoene desaturase: PX653_23485.
10. all-trans-Phytofluene <=> all-trans-zeta-Carotene. all-trans-Phytofluene + Acceptor <=> all-trans-zeta-Carotene + Reduced acceptor (R04787, EC 1.3.99.28, 1.3.99.29, 1.3.99.31). Catalysed by phytoene desaturase: PX653_23485.
11. all-trans-zeta-Carotene <=> all-trans-Neurosporene. all-trans-zeta-Carotene + Reduced acceptor + Oxygen <=> all-trans-Neurosporene + 2 H2O + Acceptor (R04798, EC 1.3.99.26, 1.3.99.28, 1.3.99.31). Catalysed by phytoene desaturase: PX653_23485.
12. all-trans-Neurosporene <=> Lycopene. all-trans-Neurosporene + Reduced acceptor + Oxygen <=> Lycopene + Acceptor + 2 H2O (R04800, EC 1.3.99.26, 1.3.99.31). Catalysed by phytoene desaturase: PX653_23485.

Reaction sequence 24
1. UDP <=> dUDP. Reaction R02018 (PX653_17380, PX653_17340, PX653_17375), as in step 7 of reaction sequence 14.
2. dUDP <=> dUTP. Reaction R02331 (ndk), as in step 8 of reaction sequence 14.
3. dUTP <=> dUMP. dUTP + H2O <=> dUMP + Diphosphate (R02100, EC 3.6.1.23). Catalysed by dUTP diphosphatase: dut (PX653_27820).
4. dUMP <=> dTMP. dUMP + 5,10-Methylenetetrahydrofolate <=> Dihydrofolate + dTMP (R02101, EC 2.1.1.45). Catalysed by thymidylate synthase: PX653_07980.
5. dTMP <=> dTDP. ATP + dTMP <=> ADP + dTDP (R02094, EC 2.7.4.9). Catalysed by dTMP kinase: tmk (PX653_07380).
6. dTDP <=> dTTP. ATP + dTDP <=> ADP + dTTP (R02093, EC 2.7.4.6). Catalysed by nucleoside-diphosphate kinase: ndk.

Reaction sequence 25 (genes listed for only part of it)
1. AMP <=> IMP. Reaction R00181. No gene is listed for this step.
2. IMP <=> Inosine. IMP + H2O <=> Inosine + Orthophosphate (R01126, EC 3.1.3.5). Catalysed by 5'-nucleotidase: PX653_15550; 5'/3'-nucleotidase: surE (PX653_01560).
3. From the substrate of step 1: AMP <=> Adenosine. AMP + H2O <=> Adenosine + Orthophosphate (R00183, EC 3.1.3.5). Catalysed by 5'-nucleotidase: PX653_15550; 5'/3'-nucleotidase: surE.
4. Adenosine <=> Inosine. Adenosine + H2O <=> Inosine + Ammonia (R01560, EC 3.5.4.4). Catalysed by adenosine deaminase: PX653_15560; purine-nucleoside/S-methyl-5'-thioadenosine phosphorylase / adenosine deaminase: pgeF (PX653_08370).
5. Inosine <=> Hypoxanthine. Inosine + Orthophosphate <=> Hypoxanthine + alpha-D-Ribose 1-phosphate (R01863, EC 2.4.2.1). Catalysed by purine-nucleoside phosphorylase: xapA (PX653_15460); purine-nucleoside/S-methyl-5'-thioadenosine phosphorylase / adenosine deaminase: pgeF.
6. Hypoxanthine <=> Xanthine. Hypoxanthine + NAD+ + H2O <=> Xanthine + NADH + H+ (R01768, EC 1.17.1.4). Catalysed by xanthine dehydrogenase YagR molybdenum-binding subunit: PX653_08750, PX653_26510, PX653_26565; xanthine dehydrogenase YagS FAD-binding subunit: PX653_08755, PX653_26505, PX653_26570; xanthine dehydrogenase small subunit: xdhA (PX653_15580); xanthine dehydrogenase large subunit: xdhB (PX653_15575); xanthine dehydrogenase YagT iron-sulfur-binding subunit: PX653_08760, paoA (PX653_26500), PX653_26575.
7. Xanthine <=> Urate. Xanthine + NAD+ + H2O <=> Urate + NADH + H+ (R02103, EC 1.17.1.4). Catalysed by xanthine dehydrogenase YagR molybdenum-binding subunit: PX653_08750, PX653_26510, PX653_26565; xanthine dehydrogenase YagS FAD-binding subunit: PX653_08755, PX653_26505, PX653_26570; xanthine dehydrogenase small subunit: xdhA; xanthine dehydrogenase large subunit: xdhB; xanthine dehydrogenase YagT iron-sulfur-binding subunit: PX653_08760, paoA, PX653_26575.

Reaction sequence 26
1. IMP <=> Xanthosine 5'-phosphate. IMP + NAD+ + H2O <=> Xanthosine 5'-phosphate + NADH + H+ (R01130, EC 1.1.1.205). Catalysed by IMP dehydrogenase: guaB (PX653_05520).
2. Xanthosine 5'-phosphate <=> GMP. ATP + Xanthosine 5'-phosphate + Ammonia <=> AMP + Diphosphate + GMP (R01230, EC 6.3.5.2). Catalysed by GMP synthase (glutamine-hydrolysing): guaA (PX653_05525). Alternatively: ATP + Xanthosine 5'-phosphate + L-Glutamine + H2O <=> AMP + Diphosphate + GMP + L-Glutamate (R01231, EC 6.3.5.2). Catalysed by GMP synthase (glutamine-hydrolysing): guaA.
3. GMP <=> GDP. ATP + GMP <=> ADP + GDP (R00332, EC 2.7.4.8). Catalysed by guanylate kinase: gmk (PX653_00155).
4. GDP <=> GTP. ATP + GDP <=> ADP + GTP (R00330, EC 2.7.4.6). Catalysed by nucleoside-diphosphate kinase: ndk.

Reaction sequence 27
1. UMP <=> UDP. ATP + UMP <=> ADP + UDP (R00158, EC 2.7.4.22). Catalysed by uridylate kinase: pyrH (PX653_05215).
2. UDP <=> UTP. ATP + UDP <=> ADP + UTP (R00156, EC 2.7.4.6). Catalysed by nucleoside-diphosphate kinase: ndk.
3. UTP <=> CTP. ATP + UTP + Ammonia <=> ADP + Orthophosphate + CTP (R00571, EC 6.3.4.2). Catalysed by CTP synthase: PX653_00535. Alternatively: ATP + UTP + L-Glutamine + H2O <=> ADP + Orthophosphate + CTP + L-Glutamate (R00573, EC 6.3.4.2). Catalysed by CTP synthase: PX653_00535.
4. CTP <=> CDP. ATP + CDP <=> ADP + CTP (R00570, EC 2.7.4.6). Catalysed by nucleoside-diphosphate kinase: ndk.

Reaction sequence 28
1. L-Tyrosine <=> 3-(4-Hydroxyphenyl)pyruvate. L-Tyrosine + 2-Oxoglutarate <=> 3-(4-Hydroxyphenyl)pyruvate + L-Glutamate (R00734, EC 2.6.1.57, 2.6.1.9). Catalysed by histidinol-phosphate aminotransferase: hisC; aromatic-amino-acid transaminase: PX653_01720.
2. 3-(4-Hydroxyphenyl)pyruvate <=> Homogentisate. 3-(4-Hydroxyphenyl)pyruvate + Oxygen <=> Homogentisate + CO2 (R02521, EC 1.13.11.27). Catalysed by 4-hydroxyphenylpyruvate dioxygenase: hppD (PX653_23770).
3. Homogentisate <=> 4-Maleylacetoacetate. Homogentisate + Oxygen <=> 4-Maleylacetoacetate (R02519, EC 1.13.11.5). Catalysed by homogentisate 1,2-dioxygenase: hmgA (PX653_06150).
4. 4-Maleylacetoacetate <=> 4-Fumarylacetoacetate (R03181, EC 5.2.1.2). Catalysed by maleylacetoacetate isomerase: maiA (PX653_01985).
5. 4-Fumarylacetoacetate <=> Acetoacetate + Fumarate. Acetoacetate + Fumarate <=> 4-Fumarylacetoacetate + H2O (R01364, EC 3.7.1.2). Catalysed by fumarylacetoacetate (FAA) hydrolase: PX653_01980, PX653_27970.

This pathway is Metabolic pathways - Pseudoduganella chitinolytica.
KEGG pathway tct01100
